Urea cycle in Cutibacterium acnes HL044PA1
Subsystem of AGORA2 Cutibacterium acnes HL044PA1, a genome-scale metabolic model of Cutibacterium acnes HL044PA1, version 2.01. It holds 6 reactions and 4 genes.

1. N-acetylglutamate synthase (ACGS), EC 2.3.1.1
   Acetyl-CoA + L-glutamate -> N-acetyl-L-glutamate(2-) + CoA + H+  (cytosol)
   Genes: 765109.3.2535_19.peg

2. Acetylornithine deacetylase, reversible (ACODAr), EC 3.5.1.14, 3.5.1.16
   N(2)-acetyl-L-ornithine + H2O <-> Acetate + Ornithine  (cytosol)
   Genes: 765109.3.2533_8.peg

3. ornithine carbamoyltransferase (OCBT), EC 2.1.3.3
   Carbamoyl phosphate + Ornithine <-> L-citrulline + H+ + phosphate  (cytosol)
   Genes: 765109.3.415_21.peg

4. Ornithine Decarboxylase (ORNDC), EC 4.1.1.17
   H+ + Ornithine -> CO2 + Putrescine  (cytosol)

5. N-acetyl-g-glutamyl-phosphate reductase (AGPR), EC 1.2.1.38
   2-acetamido-5-oxopentanoate + NADP+ + phosphate <-> N-acetyl-L-gamma-glutamyl phosphate(3-) + H+ + NADPH  (cytosol)
   Genes: 765109.3.2534_5.peg

6. L-Glutamate 5-Semialdehyde Dehydratase (Spontaneous) (G5SADs)
   L-Glutamate 5-semialdehyde -> 1-Pyrroline-5-carboxylate + H2O + H+  (cytosol)

Genes: 765109.3.2535_19.peg, 765109.3.2533_8.peg, 765109.3.2534_5.peg, 765109.3.415_21.peg